Gut microbiome atlas model msp_0577: genome-scale metabolic model of [Clostridium] sp. CAG:1013 (metagenomic species pangenome msp_0577)
An automatically built model of a metagenomic species pangenome from the Human Gut Microbiome Atlas. It has no gene rules.

The model has 1435 reactions, 1402 metabolites and 0 genes. Metabolites by compartment: cytosol 1254, boundary 147, extracellularC 1.
The model file names no subsystems; reactions are grouped by the subsystem or pathway that their identifiers have in BiGG, VMH, KEGG or MetaCyc, so a group may be only a fragment of its pathway.

Subsystems (reactions, genes):
- Reactions with no subsystem: 340, 0
- Transport: 159, 0
- Exchange and demand reactions: 139, 0
- Purine metabolism: 65, 0
- Pyrimidine metabolism: 46, 0
- Porphyrin and chlorophyll metabolism: 43, 0
- Fatty acid biosynthesis: 33, 0
- Cysteine and methionine metabolism: 32, 0
- Galactose metabolism: 23, 0
- Pentose and glucuronate interconversions: 22, 0
- Glycolysis / Gluconeogenesis: 21, 0
- Alanine, aspartate and glutamate metabolism: 18, 0
- Glycine, serine and threonine metabolism: 18, 0
- Arginine and proline metabolism: 18, 0
- Aminoacyl-tRNA biosynthesis: 18, 0
- Amino sugar and nucleotide sugar metabolism: 17, 0
- Terpenoid backbone biosynthesis: 17, 0
- Starch and sucrose metabolism: 15, 0
- Nicotinate and nicotinamide metabolism: 15, 0
- Lysine biosynthesis: 14, 0
- Phenylalanine, tyrosine and tryptophan biosynthesis: 14, 0
- Pentose phosphate pathway: 14, 0
- Drug metabolism - other enzymes: 14, 0
- Pyruvate metabolism: 12, 0
- Glycerophospholipid metabolism: 12, 0
- Glycerolipid metabolism: 12, 0
- Fructose and mannose metabolism: 12, 0
- Glyoxylate and dicarboxylate metabolism: 11, 0
- Pantothenate and CoA biosynthesis: 10, 0
- Thiamine metabolism: 10, 0
- One carbon pool by folate: 9, 0
- Peptidoglycan biosynthesis: 9, 0
- Citrate cycle (TCA cycle): 8, 0
- Propanoate metabolism: 8, 0
- Histidine metabolism: 8, 0
- Butanoate metabolism: 8, 0
- Vitamin B6 metabolism: 7, 0
- Folate biosynthesis: 7, 0
- Valine, leucine and isoleucine biosynthesis: 7, 0
- Glutathione metabolism: 6, 0
- Phenylalanine metabolism: 6, 0
- Streptomycin biosynthesis: 6, 0
- Sphingolipid metabolism: 6, 0
- Lipopolysaccharide biosynthesis: 6, 0
- Benzoate degradation: 5, 0
- Ubiquinone and other terpenoid-quinone biosynthesis: 5, 0
- Methane metabolism: 5, 0
- Valine, leucine and isoleucine degradation: 5, 0
- Tryptophan metabolism: 5, 0
- Cyanoamino acid metabolism: 5, 0
- Selenocompound metabolism: 5, 0
- Riboflavin metabolism: 4, 0
- Tyrosine metabolism: 4, 0
- Primary bile acid biosynthesis: 4, 0
- Aminobenzoate degradation: 4, 0
- Taurine and hypotaurine metabolism: 3, 0
- D-Glutamine and D-glutamate metabolism: 3, 0
- Lysine degradation: 3, 0
- Carbon fixation in photosynthetic organisms: 3, 0
- Inositol phosphate metabolism: 3, 0
- Nitrotoluene degradation: 3, 0
- D-Alanine metabolism: 2, 0
- Synthesis and degradation of ketone bodies: 2, 0
- Sulfur metabolism: 2, 0
- Nitrogen metabolism: 2, 0
- Biotin metabolism: 2, 0
- L-idonate degradation: 2, 0
- Styrene degradation: 2, 0
- Butirosin and neomycin biosynthesis: 2, 0
- Biosynthesis of ansamycins: 2, 0
- Biosynthesis of vancomycin group antibiotics: 2, 0
- Naphthalene degradation: 2, 0
- adenosylcobalamin biosynthesis II (aerobic): 2, 0
- Fatty Acid Degradation: 2, 0
- Chloroalkane and chloroalkene degradation: 2, 0
- (aminomethyl)phosphonate degradation: 1, 0
- pyruvate fermentation to acetate and lactate I: 1, 0
- superoxide radicals degradation: 1, 0
- S-methyl-5-thio-alpha-D-ribose 1-phosphate degradation II: 1, 0
- sorbitol biosynthesis II: 1, 0
- beta-alanine biosynthesis II: 1, 0
- choline-O-sulfate degradation: 1, 0
- succinoglycan biosynthesis: 1, 0
- D-arabinose degradation II: 1, 0
- sedoheptulose bisphosphate bypass: 1, 0
- L-lysine biosynthesis I: 1, 0
- phenylmercury acetate degradation: 1, 0
- superpathway of pentose and pentitol degradation: 1, 0
- methylglyoxal degradation VI: 1, 0
- superpathway of seleno-compound metabolism: 1, 0
- D-Arginine and D-ornithine metabolism: 1, 0
- lactose degradation II: 1, 0
- Phenylpropanoid biosynthesis: 1, 0
- Caprolactam degradation: 1, 0
- Polycyclic aromatic hydrocarbon degradation: 1, 0
- Chlorocyclohexane and chlorobenzene degradation: 1, 0
- poly(ribitol phosphate) wall teichoic acid biosynthesis I (B. subtilis): 1, 0
- Metabolism of xenobiotics by cytochrome P450: 1, 0
- colanic acid building blocks biosynthesis: 1, 0
- S-adenosyl-L-methionine cycle I: 1, 0
- Ether lipid metabolism: 1, 0
- Glycosphingolipid biosynthesis - ganglio series: 1, 0
- Penicillin and cephalosporin biosynthesis: 1, 0
- UREA CYCLE: 1, 0
- vancomycin resistance I: 1, 0
- Ascorbate and aldarate metabolism: 1, 0
- Biosynthesis of unsaturated fatty acids: 1, 0
- superpathway of cytosolic glycolysis (plants), pyruvate dehydrogenase and TCA cycle: 1, 0
- superpathway of fatty acid biosynthesis II (plant): 1, 0
- spermine and spermidine degradation I: 1, 0
- superpathway of phospholipid biosynthesis I (bacteria): 1, 0
- Flavone and flavonol biosynthesis: 1, 0
- 1,5-anhydrofructose degradation: 1, 0
- Phosphonate and phosphinate metabolism: 1, 0
- ketogluconate metabolism: 1, 0
- Polyketide sugar unit biosynthesis: 1, 0
- ATP biosynthesis: 1, 0
- L-leucine degradation I: 1, 0

Biomass reaction Biomass_Bacteria: 54.613 H2O + 59.98 ATP + 0.001787 NAD + 4.5e-05 NADH + 0.000335 NADPH + 0.000112 NADP + 0.000168 CoA + 0.01128 NH3 + 0.000223 FAD + 0.000223 Pyridoxal phosphate + 0.000223 S-Adenosyl-L-methionine + 0.000279 Acetyl-CoA + 0.2557 L-Glutamate + 0.000223 Heme + 0.003008 Mn2+ + 0.5953 Glycine + 0.003008 Zn2+ + 0.4991 L-Alanine + 0.2091 GTP + 0.3334 L-Lysine + 0.2342 L-Aspartate + 0.000223 GSH + 0.00376 Sulfate + 0.2874 L-Arginine + 0.1298 CTP + 0.2557 L-Glutamine + 0.2097 L-Serine + 0.000223 TPP + 0.003008 Cu2+ + 0.1493 L-Methionine + 0.1401 UTP + 0.004512 Ca2+ + 0.05523 L-Tryptophan + 0.18 L-Phenylalanine + 0.134 L-Tyrosine + 3.1e-05 Malonyl-CoA + 9.8e-05 Succinyl-CoA + 0.08899 L-Cysteine + 0.000223 Tetrahydrofolate + 0.004512 Cl- + 0.4378 L-Leucine + 0.02481 dATP + 0.03327 Putrescine + 0.0921 L-Histidine + 0.000223 5-10-Methylenetetrahydrofolate + 0.2148 L-Proline + 0.2342 L-Asparagine + 0.003008 Co2+ + 0.4119 L-Valine + 0.2465 L-Threonine + 0.000223 10-Formyltetrahydrofolate + 0.000223 Chorismate + 0.000223 Riboflavin + 0.02561 dGTP + 0.007519 Mg + 0.006744 Spermidine + 0.2823 L-Isoleucine + 0.000223 5-Methyltetrahydrofolate + 0.02561 dCTP + 0.02481 TTP + 0.000223 Siroheme + 5.5e-05 Bactoprenyl diphosphate + 0.006767 Fe2+ + 0.006767 fe3 + 0.001345 two linked disacharide tripeptide murein units (uncrosslinked, middle of chain) + 0.000605 two disacharide linked murein units, tripeptide crosslinked tetrapeptide (A2pm->D-ala) (middle of chain) + 0.005381 two linked disacharide tetrapeptide murein units (uncrosslinked, middle of chain) + 0.005448 two disacharide linked murein units, tetrapeptide corsslinked tetrapeptide (A2pm->D-ala) (middle of chain) + 0.000673 three disacharide linked murein units (tetrapeptide crosslinked tetrapeptide (A2pm->D-ala) & tetrapeptide corsslinked tetrapeptide (A2pm->D-ala)) (middle of chain) => 59.81 ADP + 58.8062 Phosphate + 0.7498 PPi + 59.81 H+ + Biomass